One subsystem of (lab-lplawcfs1)-(Lactobacillus_plantarum_WCFS1).seqplus (SystemsBioinformatics/metadraft), a genome-scale metabolic model of Lactiplantibacillus plantarum WCFS1: 6 reactions and 11 genes.
The model file names no subsystems; reactions are grouped by the subsystem or pathway that their identifiers have in BiGG, VMH, KEGG or MetaCyc, so a group may be only a fragment of its pathway.

reaction | equation | compartment | EC | gene rule | PMID
valine transaminase | 2 Oxoglutarate + L Valine <-> L Glutamate + 3 Methyl 2 oxobutanoate | cytosol | 2.6.1.42, 2.6.1.6 | lp_2390PROTEIN_ASSOCIATION: IlvESUBSYSTEM: S_Valine__leucine__and_isoleucine_metabolismPROTEIN_CLASS: 2.6.1.42 | -
isoleucine transaminase | 2 Oxoglutarate + L Isoleucine <-> L Glutamate + S 3 Methyl 2 oxopentanoate | cytosol | 2.6.1.42 | lp_2390PROTEIN_ASSOCIATION: IlvESUBSYSTEM: S_Valine__leucine__and_isoleucine_metabolismPROTEIN_CLASS: 2.6.1.42 | -
leucine transaminase | L Leucine + 2 Oxoglutarate <-> L Glutamate + 4 Methyl 2 oxopentanoate | cytosol | 2.6.1.42, 2.6.1.6, 2.6.1.67 | lp_2390PROTEIN_ASSOCIATION: IlvESUBSYSTEM: S_PROTEIN_CLASS: 2.6.1.42 | -
acetolactate synthase Also catalyzes ACHBS | 2 Pyruvate + H -> S 2 Acetolactate + CO2 | cytosol | 2.2.1.6 | lp_1005PROTEIN_ASSOCIATION: AlsSSUBSYSTEM: S_PROTEIN_CLASS: 4.1.3.18 | -
L threonine deaminase | L Threonine -> 2 Oxobutanoate + Ammonium | cytosol | 4.3.1.19 | PROTEIN_ASSOCIATION: SUBSYSTEM: S_Amino_Acid_MetabolismPROTEIN_CLASS: | -
2 aceto 2 hydroxybutanoate synthase | Pyruvate + H + 2 Oxobutanoate -> CO2 + S 2 Aceto 2 hydroxybutanoate | cytosol | 2.2.1.6 | lp_1005PROTEIN_ASSOCIATION: AlsSSUBSYSTEM: S_PROTEIN_CLASS: | -

Genes: lp_1005PROTEIN_ASSOCIATION:, AlsSSUBSYSTEM:, S_PROTEIN_CLASS:, lp_2390PROTEIN_ASSOCIATION:, IlvESUBSYSTEM:, S_Valine__leucine__and_isoleucine_metabolismPROTEIN_CLASS:, 2.6.1.42, 4.1.3.18, PROTEIN_ASSOCIATION:, SUBSYSTEM:, S_Amino_Acid_MetabolismPROTEIN_CLASS:

Subsystem: Valine, leucine, and isoleucine metabolism